One subsystem of Staphylococcus aureus subsp. aureus NCTC 8325 (ModelSEED/ProjectNotebooks), a genome-scale metabolic model of Staphylococcus aureus subsp. aureus NCTC 8325: 11 reactions and 9 genes.
The model file names no subsystems; reactions are grouped by the subsystem or pathway that their identifiers have in BiGG, VMH, KEGG or MetaCyc, so a group may be only a fragment of its pathway.

- L-Malate ⇌ Fumarate + H2O in the cytosol. (S)-Malate hydro-lyase (EC 4.2.1.2), encoded by peg_1872.
- Isocitrate ⇌ cis-Aconitate + H2O in the cytosol. isocitrate hydro-lyase (EC 4.2.1.3), encoded by peg_1287.
- Citrate ⇌ cis-Aconitate + H2O in the cytosol. citrate hydro-lyase (EC 4.2.1.3, 4.2.1.4), encoded by peg_1287.
- Isocitrate + NADP ⇌ H+ + NADPH + Oxalosuccinate in the cytosol. Isocitrate:NADP+ oxidoreductase (decarboxylating) (EC 1.1.1.42), encoded by peg_1635.
- H+ + Oxalosuccinate → CO2 + 2-Oxoglutarate in the cytosol. Oxalosuccinate:NADP+ oxidoreductase (decarboxylating) (EC 1.1.1.42, 4.1.1.-), encoded by peg_1635.
- H+ + 2-Oxoglutarate + TPP → 3-Carboxy-1-hydroxypropyl-ThPP + CO2 in the cytosol. 2-Oxoglutarate:Thiamin diphosphate 2-oxidoreductase(decarboxylating (EC 1.2.4.2), encoded by peg_1336.
- 3-Carboxy-1-hydroxypropyl-ThPP + Lipoamide ⇌ S-Succinyldihydrolipoamide + TPP in the cytosol. 3-Carboxy-1-hydroxypropyl-ThPP:lipoamde (EC 1.2.4.2), encoded by peg_1336.
- Succinyl-CoA + Dihydrolipoamide ⇌ CoA + S-Succinyldihydrolipoamide in the cytosol. succinyl-CoA:enzyme N6-(dihydrolipoyl)lysine S-succinyltransferase (EC 2.3.1.61), encoded by peg_1335.
- CoA + ATP + Succinate ⇌ Succinyl-CoA + ADP + Phosphate in the cytosol. Succinate:CoA ligase (ADP-forming) (EC 6.2.1.5), encoded by peg_1165 and peg_1166.
- H2CO3 + Pyruvate + ATP ⇌ H+ + ADP + Oxaloacetate + Phosphate in the cytosol. Pyruvate:carbon-dioxide ligase (ADP-forming) (EC 6.4.1.1), encoded by peg_1018.
- Acetyl-CoA + Oxaloacetate + H2O → Citrate + H+ + CoA in the cytosol. Citrate oxaloacetate-lyase ((pro-3S)-CH2COO- -> acetyl-CoA) (EC 2.3.3.1, 2.3.3.16, 2.3.3.3), encoded by peg_1636.

Genes: peg_1287, peg_1872, peg_1335, peg_1635, peg_1336, peg_1165, peg_1166, peg_1018, peg_1636

Subsystem: Citrate cycle (TCA cycle)